Glycolysis/gluconeogenesis in Staphylococcus epidermidis ERR2221338
Subsystem of AGORA2 Staphylococcus epidermidis ERR2221338, a genome-scale metabolic model of Staphylococcus epidermidis ERR2221338, version 2.01. It holds 29 reactions and 31 genes.

1. alcohol dehydrogenase (ethanol) (ALCD2x), EC 1.1.1.1, 1.1.1.71
   Ethanol + NAD+ ⇌ Acetaldehyde + H+ + NADH  (cytosol)
   Genes: ERR2221338.contigs.RAST.CDS.2156 or ERR2221338.contigs.RAST.CDS.1958
   Rhea 25293; KEGG R00754; MetaNetX MNXR95725

2. Aldehyde Dehydrogenase (Acetaldehyde, NAD) (ALDD2x), EC 1.2.1.3, 1.2.1.5
   Acetaldehyde + H2O + NAD+ → Acetate + 2 H+ + NADH  (cytosol)
   Genes: ERR2221338.contigs.RAST.CDS.594 or ERR2221338.contigs.RAST.CDS.350
   Rhea 25297; KEGG R00710; MetaNetX MNXR95749

3. Acetyl Coenzyme A Synthetase (ACS), EC 6.2.1.1
   Acetate + ATP + CoA → Acetyl-CoA + AMP + Diphosphate  (cytosol)
   Rhea 23179; KEGG R00235; MetaNetX MNXR95413

4. pyruvate dehydrogenase (dihydrolipoamide) reversible (PDHbr), EC 2.3.1.12
   S-Acetyldihydrolipoamide + CoA ⇌ Acetyl-CoA + dihydrolipoamide  (cytosol)
   Genes: ERR2221338.contigs.RAST.CDS.886 or ERR2221338.contigs.RAST.CDS.1211
   MetaNetX MNXR55828

5. pyruvate dehydrogenase (dihydrolipoamide dehydrogenase) (PDHc), EC 1.8.1.4
   dihydrolipoamide + NAD+ → H+ + lipoamide + NADH  (cytosol)
   Genes: ERR2221338.contigs.RAST.CDS.2296 or ERR2221338.contigs.RAST.CDS.885 or ERR2221338.contigs.RAST.CDS.1214 or ERR2221338.contigs.RAST.CDS.1968
   MetaNetX MNXR55548

6. Thiamin diphosphate carboxylase (THMPPC)
   Acetaldehyde + Thiamine diphosphate ⇌ Hydroxy ethyl Thiamin diphosphate  (cytosol)
   Genes: ERR2221338.contigs.RAST.CDS.164
   MetaNetX MNXR73687

7. aldehyde dehydrogenase D glyceraldehyde NAD (ALDD8x)
   D-Glyceraldehyde + H2O + NAD+ → D-glycerate + 2 H+ + NADH  (cytosol)
   Genes: ERR2221338.contigs.RAST.CDS.350 or ERR2221338.contigs.RAST.CDS.594

8. Enolase (ENO), EC 4.2.1.11
   D-Glycerate 2-phosphate ⇌ H2O + Phosphoenolpyruvate  (cytosol)
   Genes: ERR2221338.contigs.RAST.CDS.2101
   Rhea 10167; KEGG R00658; MetaNetX MNXR97932

9. Pyruvate Kinase (PYK), EC 2.7.1.40
   ADP + H+ + Phosphoenolpyruvate → ATP + Pyruvate  (cytosol)
   Genes: ERR2221338.contigs.RAST.CDS.2466
   Rhea 18160; KEGG R00200; MetaNetX MNXR103371

10. L-Lactate Dehydrogenase (LDH_L), EC 1.1.1.27
   L-lactate + NAD+ ⇌ H+ + NADH + Pyruvate  (cytosol)
   Genes: ERR2221338.contigs.RAST.CDS.43
   Rhea 23447; KEGG R00703; MetaNetX MNXR101040

11. Pyruvate,phosphate dikinase. (PPDK), EC 2.7.9.1
   ATP + phosphate + Pyruvate → AMP + H+ + Phosphoenolpyruvate + Diphosphate  (cytosol)
   Genes: ERR2221338.contigs.RAST.CDS.724
   MetaNetX MNXR4389

12. fructose-1-phosphate kinase (FRUK), EC 2.7.1.56
   ATP + D-Fructose 1-phosphate → ADP + D-Fructose 1,6-bisphosphate + H+  (cytosol)
   Genes: ERR2221338.contigs.RAST.CDS.1474 and ERR2221338.contigs.RAST.CDS.1866
   MetaNetX MNXR2301

13. Fructose-Bisphosphate Aldolase (FBA), EC 4.1.2.13
   D-Fructose 1,6-bisphosphate ⇌ Dihydroxyacetone phosphate + Glyceraldehyde 3-phosphate  (cytosol)
   Genes: ERR2221338.contigs.RAST.CDS.348 or ERR2221338.contigs.RAST.CDS.728
   Rhea 14732; KEGG R01068; MetaNetX MNXR99459

14. Triose-Phosphate Isomerase (TPI), EC 5.3.1.1
   Dihydroxyacetone phosphate ⇌ Glyceraldehyde 3-phosphate  (cytosol)
   Genes: ERR2221338.contigs.RAST.CDS.2103
   KEGG R01015; MetaNetX MNXR104918

15. Glyceraldehyde-3-Phosphate Dehydrogenase (GAPD), EC 1.2.1.12, 1.2.1.59
   Glyceraldehyde 3-phosphate + NAD+ + phosphate ⇌ 3-Phospho-D-glyceroyl phosphate + H+ + NADH  (cytosol)
   Genes: ERR2221338.contigs.RAST.CDS.2105
   Rhea 10303; KEGG R01061; MetaNetX MNXR100040

16. Acylphosphatase (ACYP), EC 3.6.1.7
   3-Phospho-D-glyceroyl phosphate + H2O → 3-Phospho-D-glycerate + H+ + phosphate  (cytosol)
   Genes: ERR2221338.contigs.RAST.CDS.2190
   KEGG R01515; MetaNetX MNXR95410

17. Phosphoglycerate Kinase (PGK), EC 2.7.2.3
   3-Phospho-D-glycerate + ATP ⇌ 3-Phospho-D-glyceroyl phosphate + ADP  (cytosol)
   Genes: ERR2221338.contigs.RAST.CDS.2104
   Rhea 14804; KEGG R01512; MetaNetX MNXR102538

18. D-Glyceraldehyde-3-phosphate:NADP+ oxidoreductase(phosphorylating) (GAPD_NADP), EC 1.2.1.13, 1.2.1.59
   Glyceraldehyde 3-phosphate + NADP+ + phosphate ⇌ 3-Phospho-D-glyceroyl phosphate + H+ + NADPH  (cytosol)
   Genes: ERR2221338.contigs.RAST.CDS.2456
   MetaNetX MNXR50925

19. Phosphoglycerate Mutase (PGM), EC 5.4.2.1, 5.4.2.11, 5.4.2.12
   D-Glycerate 2-phosphate ⇌ 3-Phospho-D-glycerate  (cytosol)
   Genes: ERR2221338.contigs.RAST.CDS.1767 or ERR2221338.contigs.RAST.CDS.2102
   Rhea 15904; KEGG R01518; MetaNetX MNXR102547

20. Fructose-Bisphosphatase (FBP), EC 3.1.3.11
   D-Fructose 1,6-bisphosphate + H2O → D-Fructose 6-phosphate + phosphate  (cytosol)
   Genes: ERR2221338.contigs.RAST.CDS.1701
   MetaNetX MNXR99465

21. beta-D-Glucose 6-phosphate ketol-isomerase (G6PI3), EC 5.3.1.9
   beta-D-glucose 6-phosphate ⇌ D-Fructose 6-phosphate  (cytosol)
   Genes: ERR2221338.contigs.RAST.CDS.529
   MetaNetX MNXR82946

22. Phosphofructokinase (PFK), EC 2.7.1.11
   ATP + D-Fructose 6-phosphate → ADP + D-Fructose 1,6-bisphosphate + H+  (cytosol)
   Genes: ERR2221338.contigs.RAST.CDS.2467
   MetaNetX MNXR102507

23. Glucose-6-Phosphate Isomerase (PGI), EC 5.3.1.9
   D-Glucose 6-phosphate ⇌ D-Fructose 6-phosphate  (cytosol)
   Genes: ERR2221338.contigs.RAST.CDS.529
   MetaNetX MNXR102535

24. aldose 1-epimerase (glucose), reversible (GALM1r), EC 5.1.3.3
   beta D-glucose ⇌ D-glucose  (cytosol)
   Genes: ERR2221338.contigs.RAST.CDS.1843
   MetaNetX MNXR93728

25. Hexokinase (D-Glucose:ATP) (HEX1), EC 2.7.1.1, 2.7.1.2
   ATP + D-glucose → ADP + D-Glucose 6-phosphate + H+  (cytosol)
   Genes: ERR2221338.contigs.RAST.CDS.2330
   Rhea 17828; KEGG R00299; MetaNetX MNXR100612

26. alpha-D-Glucose 6-phosphate ketol-isomerase (G6PI), EC 5.3.1.9
   D-Glucose 6-phosphate ⇌ beta-D-glucose 6-phosphate  (cytosol)
   Genes: ERR2221338.contigs.RAST.CDS.529
   MetaNetX MNXR69084

27. Phosphoglucomutase (PGMT), EC 5.4.2.2, 5.4.2.5, 5.4.2.8
   D-Glucose 1-phosphate ⇌ D-Glucose 6-phosphate  (cytosol)
   KEGG R08639; MetaNetX MNXR102548

28. ATPD-glucose 6-phosphotransferase (HEXb), EC 2.7.1.1
   ATP + beta D-glucose → ADP + beta-D-glucose 6-phosphate + H+  (cytosol)
   Genes: ERR2221338.contigs.RAST.CDS.2330
   MetaNetX MNXR5673

29. Phosphofructokinase (PFK_2), EC 2.7.1.11
   ATP + D-Tagatose 6-phosphate → ADP + H+ + D-Tagatose 1,6-biphosphate  (cytosol)
   Genes: (ERR2221338.contigs.RAST.CDS.1866 and ERR2221338.contigs.RAST.CDS.1474) or ERR2221338.contigs.RAST.CDS.2467
   MetaNetX MNXR4173

Genes: ERR2221338.contigs.RAST.CDS.2190, ERR2221338.contigs.RAST.CDS.2156, ERR2221338.contigs.RAST.CDS.1958, ERR2221338.contigs.RAST.CDS.594, ERR2221338.contigs.RAST.CDS.350, ERR2221338.contigs.RAST.CDS.2101, ERR2221338.contigs.RAST.CDS.348, ERR2221338.contigs.RAST.CDS.728, ERR2221338.contigs.RAST.CDS.1701, ERR2221338.contigs.RAST.CDS.1474, ERR2221338.contigs.RAST.CDS.1866, ERR2221338.contigs.RAST.CDS.529, ERR2221338.contigs.RAST.CDS.1843, ERR2221338.contigs.RAST.CDS.2105, ERR2221338.contigs.RAST.CDS.2456, ERR2221338.contigs.RAST.CDS.2330, ERR2221338.contigs.RAST.CDS.43, ERR2221338.contigs.RAST.CDS.886, ERR2221338.contigs.RAST.CDS.1211, ERR2221338.contigs.RAST.CDS.2296, ERR2221338.contigs.RAST.CDS.885, ERR2221338.contigs.RAST.CDS.1214, ERR2221338.contigs.RAST.CDS.1968, ERR2221338.contigs.RAST.CDS.2467, ERR2221338.contigs.RAST.CDS.2104, ERR2221338.contigs.RAST.CDS.1767, ERR2221338.contigs.RAST.CDS.2102, ERR2221338.contigs.RAST.CDS.724, ERR2221338.contigs.RAST.CDS.2466, ERR2221338.contigs.RAST.CDS.164, ERR2221338.contigs.RAST.CDS.2103